One subsystem of Path2Models BMID000000140336, a genome-scale metabolic model of Methanohalobium evestigatum (strain DSM 3721 / OCM 161 / Z-7303): 18 reactions and 29 genes.
The model assigns no subsystems; reactions are grouped by the KEGG pathway of their KEGG reaction, so a group may be only a fragment of its pathway. Arrows are two-way because the pipeline did not curate directions.

1. D-fructose-1,6-bisphosphate D-glyceraldehyde-3-phosphate-lyase (glycerone-phosphate-forming), EC 4.1.2.13
   D-fructofuranose 1,6-bisphosphate(4-) <-> D-glyceraldehyde 3-phosphate + glycerone phosphate  (intracellular)
   Genes: METEV_RS00605 or fbp or METEV_RS08445 or METEV_RS08560 or MetaCyc_GHG3_1730_MONOMER or MetaCyc_GHG3_1753_MONOMER
   KEGG R01068, R01070

2. D-glyceraldehyde 3-phosphate:NADP+ oxidoreductase, EC 1.2.1.9
   H2O + NADP(+) + D-glyceraldehyde 3-phosphate <-> 2 H(+) + 3-phospho-D-glycerate + NADPH  (intracellular)
   Genes: METEV_RS06895 or METEV_RS09050 or METEV_RS09465
   KEGG R01058

3. D-Fructose-1,6-bisphosphate 1-phosphohydrolase, EC 3.1.3.11
   H2O + D-fructofuranose 1,6-bisphosphate(4-) <-> beta-D-fructofuranose 6-phosphate(2-) + phosphate  (intracellular)
   Genes: fbp or glpX or pfkC or METEV_RS04040 or MetaCyc_GHG3_1983_MONOMER
   KEGG R00762, R04780

4. alpha-D-Glucose 6-phosphate ketol-isomerase, EC 5.3.1.9
   beta-D-fructofuranose 6-phosphate(2-) <-> alpha-D-glucose 6-phosphate(2-)  (intracellular)
   Genes: METEV_RS10405 or MetaCyc_GHG3_2131_MONOMER
   KEGG R02740

5. alpha-D-Glucose 6-phosphate ketol-isomerase, EC 5.1.3.15, 5.3.1.9
   alpha-D-glucose 6-phosphate(2-) <-> beta-D-glucose 6-phosphate(2-)  (intracellular)
   Genes: METEV_RS10405
   KEGG R02739

6. ADP:D-fructose-6-phosphate 1-phosphotransferase, EC 2.7.1.146
   H(+) + AMP + D-fructofuranose 1,6-bisphosphate(4-) <-> ADP + beta-D-fructofuranose 6-phosphate(2-)  (intracellular)
   Genes: pfkC or METEV_RS04040 or fbp or glpX or MetaCyc_GHG3_836_MONOMER or MetaCyc_GHG3_837_MONOMER
   KEGG R05805, R09084

7. D-arabino-hex-3-ulose-6-phosphate isomerase, EC 5.3.1.27
   beta-D-fructofuranose 6-phosphate(2-) <-> D-arabino-hex-3-ulose 6-phosphate(2-)  (intracellular)
   Genes: hxlA or hxlB or MetaCyc_GHG3_1821_MONOMER
   KEGG R05339, R09780

8. D-arabino-hex-3-ulose-6-phosphate formaldehyde-lyase (D-ribulose-5-phosphate-forming), EC 4.1.2.-, 4.1.2.43
   D-ribulose 5-phosphate(2-) + formaldehyde <-> D-arabino-hex-3-ulose 6-phosphate(2-)  (intracellular)
   Genes: hxlA or METEV_RS08475
   KEGG R05338

9. ATP:D-fructose-6-phosphate 1-phosphotransferase, EC 2.7.1.11
   H(+) + D-fructofuranose 1,6-bisphosphate(4-) + ADP <-> ATP + beta-D-fructofuranose 6-phosphate(2-)  (intracellular)
   Genes: fbp or pfkC or METEV_RS04040 or glpX
   KEGG R00756, R04779

10. R02750, EC 2.7.1.15
   H(+) + 2-deoxy-D-ribofuranose 5-phosphate(2-) + ADP <-> ATP + Deoxyribose  (intracellular)
   Genes: METEV_RS07040
   KEGG R02750

11. ATP:D-ribose-5-phosphate diphosphotransferase, EC 2.7.6.1
   H(+) + AMP + 5-phosphoribosyl diphosphate <-> ATP + D-ribose 5-phosphate  (intracellular)
   Genes: METEV_RS08940 or MetaCyc_GHG3_1832_MONOMER
   KEGG R01049

12. ATP:D-ribose 5-phosphotransferase, EC 2.7.1.15
   H(+) + ADP + D-ribose 5-phosphate <-> ATP + beta-D-ribose  (intracellular)
   Genes: METEV_RS07040
   KEGG R01051

13. D-ribose-5-phosphate aldose-ketose-isomerase, EC 5.3.1.20, 5.3.1.6
   D-ribulose 5-phosphate(2-) <-> D-ribose 5-phosphate  (intracellular)
   Genes: rpiA or MetaCyc_GHG3_1620_MONOMER
   KEGG R01056

14. D-Ribose 1,5-phosphomutase, EC 5.4.2.2, 5.4.2.7
   alpha-D-ribose 1-phosphate(2-) <-> D-ribose 5-phosphate  (intracellular)
   Genes: glmM
   KEGG R01057

15. glyceraldehyde ferredoxin oxidoreductase, EC 1.2.7.5
   H(+) + reduced ferredoxin + D-glycerate <-> oxidized ferredoxin + H2O + D-glyceraldehyde  (intracellular)
   Genes: METEV_RS06895 or METEV_RS09050
   KEGG R08571

16. D-Glucono-1,5-lactone lactonohydrolase, EC 3.1.1.17
   H2O + D-glucono-1,5-lactone <-> H(+) + D-gluconate  (intracellular)
   KEGG R01519

17. 6-phospho-D-gluconate:NADP+ 2-oxidoreductase (decarboxylating), EC 1.1.1.-, 1.1.1.44
   CO(2) + D-ribulose 5-phosphate(2-) + NADPH <-> 6-phosphonatooxy-D-gluconate + NADP(+)  (intracellular)
   Genes: MetaCyc_GHG3_958_MONOMER
   KEGG R01528

18. ATP:ribose-1,5-bisphosphate phosphotransferase, EC 2.7.4.23
   5-phosphoribosyl diphosphate + ADP <-> ATP + alpha-D-ribose 1,5-bisphosphate  (intracellular)
   Genes: MetaCyc_GHG3_700_MONOMER
   KEGG R06836

Genes: METEV_RS00605, fbp, METEV_RS08445, METEV_RS08560, MetaCyc_GHG3_1730_MONOMER, MetaCyc_GHG3_1753_MONOMER, glpX, pfkC, METEV_RS04040, MetaCyc_GHG3_1983_MONOMER, METEV_RS10405, MetaCyc_GHG3_2131_MONOMER, MetaCyc_GHG3_836_MONOMER, MetaCyc_GHG3_837_MONOMER, METEV_RS07040, METEV_RS08940, MetaCyc_GHG3_1832_MONOMER, rpiA, MetaCyc_GHG3_1620_MONOMER, glmM, METEV_RS06895, METEV_RS09050, hxlA, METEV_RS08475, hxlB, MetaCyc_GHG3_1821_MONOMER, METEV_RS09465, MetaCyc_GHG3_958_MONOMER, MetaCyc_GHG3_700_MONOMER

Subsystem: Pentose phosphate pathway